One subsystem of SRR9220617.asm1 (Gibbons-Lab/2021_microbiome_course_data), a genome-scale metabolic model of an organism or community that the file does not name: 21 reactions and 29 genes.
The model file names no subsystems; reactions are grouped by the subsystem or pathway that their identifiers have in BiGG, VMH, KEGG or MetaCyc, so a group may be only a fragment of its pathway.

reaction | equation | compartment | EC | gene rule | PMID
L 3 aminoisobutyrate transaminase | L-Alanine + (S)-Methylmalonate semialdehyde <=> L-3-Amino-isobutanoate + Pyruvate | cytosol | - | k141_98_32 | -
2-aceto-2-hydroxybutanoate synthase | 2-Oxobutanoate + H+ + Pyruvate => (S)-2-Aceto-2-hydroxybutanoate + CO2 | cytosol | 2.2.1.6 | k141_139_116 or k141_26_4 or k141_86_243 or k141_86_244 or (k141_127_7 and k141_127_8) or (k141_139_116 and k141_86_244) or (k141_212_76 and k141_86_244) or (k141_26_4 and k141_26_5) or (k141_26_4 and k141_86_244) or (k141_86_243 and k141_86_244) | -
Ketol-acid reductoisomerase (2-Acetolactate) | (S)-2-Aceto-2-hydroxybutanoate + H+ + Nicotinamide adenine dinucleotide phosphate - reduced <=> (R)-2,3-Dihydroxy-3-methylpentanoate + Nicotinamide adenine dinucleotide phosphate | cytosol | 1.1.1.86 | k141_26_10 | -
Dihydroxy-acid dehydratase (2,3-dihydroxy-3-methylpentanoate) | (R)-2,3-Dihydroxy-3-methylpentanoate => (S)-3-Methyl-2-oxopentanoate + H2O | cytosol | 4.2.1.9 | k141_26_7 or k141_51_242 | -
Isoleucine transaminase | 2-Oxoglutarate + L-Isoleucine <=> (S)-3-Methyl-2-oxopentanoate + L-Glutamate | cytosol | 2.6.1.42 | k141_26_6 or k141_66_1 | -
Leucine transaminase | 2-Oxoglutarate + L-Leucine <=> 4-Methyl-2-oxopentanoate + L-Glutamate | cytosol | 2.6.1.42, 2.6.1.6, 2.6.1.67 | k141_26_6 or k141_66_1 | -
Leucine transaminase (irreversible) | 4-Methyl-2-oxopentanoate + L-Glutamate => 2-Oxoglutarate + L-Leucine | cytosol | 2.6.1.42, 2.6.1.6, 2.6.1.67 | k141_188_48 or k141_26_6 | -
Valine transaminase | 2-Oxoglutarate + L-Valine <=> 3-Methyl-2-oxobutanoate + L-Glutamate | cytosol | 2.6.1.42, 2.6.1.6 | k141_26_6 or k141_66_1 | -
2-isopropylmalate synthase | 3-Methyl-2-oxobutanoate + Acetyl-CoA + H2O => 3-Carboxy-3-hydroxy-4-methylpentanoate + Coenzyme A + H+ | cytosol | 2.3.3.13 | k141_86_241 | -
2-isopropylmalate hydratase | 2-Isopropylmaleate + H2O <=> 3-Carboxy-3-hydroxy-4-methylpentanoate | cytosol | 4.2.1.33 | k141_86_238 or k141_86_239 or (k141_86_238 and k141_86_239) | -
Valine-pyruvate aminotransferase | 3-Methyl-2-oxobutanoate + L-Alanine <=> Pyruvate + L-Valine | cytosol | 2.6.1.66 | k141_179_27 | -
Acetolactate synthase | H+ + 2 Pyruvate => (S)-2-Acetolactate + CO2 | cytosol | 2.2.1.6 | k141_139_116 or k141_26_4 or k141_26_8 or k141_86_243 or k141_86_244 or (k141_127_7 and k141_127_8) or (k141_212_76 and k141_86_244) or (k141_26_4 and k141_26_5) or (k141_26_4 and k141_86_244) or (k141_86_243 and k141_86_244) | -
Ketol-acid reductoisomerase (2,3-dihydroxy-3-methylbutanoate) | (R)-2,3-Dihydroxy-3-methylbutanoate + Nicotinamide adenine dinucleotide phosphate <=> (S)-2-Acetolactate + H+ + Nicotinamide adenine dinucleotide phosphate - reduced | cytosol | 1.1.1.383, 1.1.1.86 | k141_26_10 | -
Dihydroxy-acid dehydratase (2,3-dihydroxy-3-methylbutanoate) | (R)-2,3-Dihydroxy-3-methylbutanoate => 3-Methyl-2-oxobutanoate + H2O | cytosol | 4.2.1.9 | k141_26_7 or k141_51_242 | -
IBHH | 2 methylbutyraldehyde + Nicotinamide adenine dinucleotide - reduced <=> H+ + Isobutanol + Nicotinamide adenine dinucleotide | cytosol | - | k141_179_45 or k141_22_20 | -
3-isopropylmalate dehydrogenase | 3-Carboxy-2-hydroxy-4-methylpentanoate + Nicotinamide adenine dinucleotide => 3-Carboxy-4-methyl-2-oxopentanoate + H+ + Nicotinamide adenine dinucleotide - reduced | cytosol | 1.1.1.85 | k141_51_187 or k141_56_14 or k141_86_240 | -
2-Oxo-4-methyl-3-carboxypentanoate decarboxylation | 3-Carboxy-4-methyl-2-oxopentanoate + H+ => 4-Methyl-2-oxopentanoate + CO2 | cytosol | 1.1.1.85 | k141_56_14 or k141_86_240 (can also be spontaneous) | -
3-isopropylmalate dehydratase | 3-Carboxy-2-hydroxy-4-methylpentanoate <=> 2-Isopropylmaleate + H2O | cytosol | 4.2.1.33 | k141_86_238 or k141_86_239 or (k141_86_238 and k141_86_239) | -
Isovaleryl CoA synthetase | 3-Methylbutanoic acid + ATP + Coenzyme A => AMP + Isovaleryl-CoA + Diphosphate | cytosol | - | k141_51_91 | -
L-threonine deaminase | L-Threonine => 2-Oxobutanoate + Ammonium | cytosol | 4.3.1.19 | k141_124_104 or k141_165_201 or k141_26_8 or k141_51_202 or k141_86_243 or k141_86_244 | -
Isoleucine biosynthesi step i | 2-Oxobutanoate + Hydroxy ethyl Thiamin diphosphate => (S)-2-Aceto-2-hydroxybutanoate + Thiamine diphosphate | cytosol | - | (k141_127_7 and k141_127_8) or (k141_26_4 and k141_26_5) or (k141_86_243 and k141_86_244) | -

Subsystem: Valine, leucine, and isoleucine metabolism